One subsystem of outputA (diCenzo-GC/Tn-Core), a genome-scale metabolic model of an organism or community that the file does not name: 25 reactions and 26 genes.
The model file names no subsystems; reactions are grouped by the subsystem or pathway that their identifiers have in BiGG, VMH, KEGG or MetaCyc, so a group may be only a fragment of its pathway.

1. precorrin-6Y:NADP+ oxidoreductase, EC 1.3.1.54
   NADP + Precorrin 6B ⇌ H+ + NADPH + Precorrin 6A  (cytosol)
   Genes: smc03189

2. Precorrin 5 <=> Precorrin 6X, EC 2.1.1.152
   H2O + S-Adenosyl-L-methionine + Precorrin 5 ⇌ 2 H+ + Acetate + Precorrin 6A + S-Adenosyl-homocysteine  (cytosol)
   Genes: smc03194

3. S-Adenosyl-L-methionine:precorrin-4 C20-methyltransferase, EC 2.1.1.130
   H+ + Precorrin 2 + S-Adenosyl-L-methionine ⇌ Precorrin 3A + S-Adenosyl-homocysteine  (cytosol)
   Genes: smc03191

4. S-Adenosyl-L-methionine:1-precorrin-6Y C5,15-methyltransferase, EC 2.1.1.132
   Precorrin 6B + 2 S-Adenosyl-L-methionine ⇌ 2 H+ + CO2 + 2 S-Adenosyl-homocysteine + Precorrin 8  (cytosol)
   Genes: smc03188 or smc03188

5. S-adenosyl-L-methionine:precorrin-4 C11 methyltransferase, EC 2.1.1.133
   S-Adenosyl-L-methionine + Precorrin 4 ⇌ H+ + S-Adenosyl-homocysteine + Precorrin 5  (cytosol)
   Genes: smc03187

6. S-Adenosyl-L-methionine:uroporphyrin-III C-methyltransferase, EC 2.1.1.107
   2 S-Adenosyl-L-methionine + UroporphyrinogenIII ⇌ 2 H+ + 2 S-Adenosyl-homocysteine + Precorrin 2  (cytosol)
   Genes: smc01053 or smb20987 or smc04284

7. S-Adenosyl-L-methionine:precorrin-3B C17-methyltransferase, EC 2.1.1.131
   Precorrin 3B + S-Adenosyl-L-methionine ⇌ 2 H+ + S-Adenosyl-homocysteine + Precorrin 4  (cytosol)
   Genes: smc04285 or smc03190

8. Precorrin 8X 11,12-methylmutase, EC 5.4.1.2, 5.4.99.61
   H+ + Precorrin 8 ⇌ Hydrogenobyrinate  (cytosol)
   Genes: smc03192

9. Nicotinate-nucleotide:dimethylbenzimidazole, EC 2.4.2.21
   Dimethylbenzimidazole + Nicotinate ribonucleotide ⇌ H+ + Niacin + alpha-Ribazole 5'-phosphate  (cytosol)
   Genes: smc04214

10. alpha-ribazole 5-phosphate phosphatase, EC 3.1.3.73
   H2O + alpha-Ribazole 5'-phosphate → H+ + Phosphate + alpha-Ribazole  (cytosol)
   Genes: unknown gene

11. Adenosylcobalamin 5'-phosphate synthase, EC 2.7.8.26
   Adenosylcobinamide-GDP + alpha-Ribazole ⇌ GMP + Calomide  (cytosol)
   Genes: smc04215

12. cob(I)alamin adenosyltransferase, EC 2.5.1.17
   ATP + Cbl ⇌ Triphosphate + Calomide  (cytosol)
   Genes: smc04302 or smc00731

13. ATP:cob(I)yrinic acid-a,c-diamide Cobeta-adenosyltransferase, EC 2.5.1.17
   ATP + Cob(I)yrinate diamide ⇌ Triphosphate + Adenosyl cobyrinate diamide  (cytosol)
   Genes: smc04302 or smc00731

14. adenosylcobyric acid synthase (glutamine-hydrolysing), EC 6.3.5.10
   4 ATP + 4 H2O + 4 L-Glutamine + Adenosyl cobyrinate diamide ⇌ 4 H+ + 4 ADP + 4 Phosphate + Adenosylcobyric acid + 4 L-Glutamate  (cytosol)
   Genes: smc04309

15. adenosylcobyric acid:(R)-1-aminopropan-2-yl phosphate ligase, EC 6.3.1.10
   ATP + Adenosylcobyric acid + (R)-1-Aminopropan-2-yl phosphate ⇌ 2 H+ + ADP + Phosphate + Adenosyl cobinamide phosphate  (cytosol)
   Genes: smc04279

16. rxn04413, EC 2.7.1.156
   Adenosyl cobinamide + GTP ⇌ H+ + GDP + Adenosyl cobinamide phosphate  (cytosol)
   Genes: smc04305

17. Adenosyl cobinamide phosphate guanyltransferase, EC 2.7.7.62
   H+ + GTP + Adenosyl cobinamide phosphate ⇌ PPi + Adenosylcobinamide-GDP  (cytosol)
   Genes: smc04305

18. Adenosyl cobinamide kinase, EC 2.7.1.156
   ATP + Adenosyl cobinamide ⇌ H+ + ADP + Adenosyl cobinamide phosphate  (cytosol)
   Genes: smc04305

19. 5-Aminolevulinate hydro-lyase(adding 5-aminolevulinate and, EC 4.2.1.24
   2 5-Aminolevulinate → H+ + 2 H2O + Porphobilinogen  (cytosol)
   Genes: smc01766

20. Porphobilinogen ammonia-lyase (polymerizing), EC 2.5.1.61, 4.3.1.8
   H2O + 4 Porphobilinogen → 4 NH3 + Hydroxymethylbilane  (cytosol)
   Genes: smc03231

21. Hydroxymethylbilane hydro-lyase(cyclizing), EC 4.2.1.75
   Hydroxymethylbilane ⇌ H2O + UroporphyrinogenIII  (cytosol)
   Genes: smc03232

22. cobaltochelatase, EC 6.6.1.2
   ATP + H2O + Hydrogenobyrinate diamide + Co2+ ⇌ 2 H+ + ADP + Phosphate + Cob(II)yrinate diamide  (cytosol)
   Genes: smc00701 or smc00700

23. cob(II)yrinic acid-a,c-diamide:FMN oxidoreductase, EC 1.16.8.1
   2 Cob(II)yrinate diamide + FMNH2 ⇌ 2 H+ + FMN + 2 Cob(I)yrinate diamide  (cytosol)
   Genes: smc00166

24. L-threonine-O-3-phosphate carboxy-lyase, EC 4.1.1.81
   H+ + L-Threonine phosphate → CO2 + (R)-1-Aminopropan-2-yl phosphate  (cytosol)
   Genes: smc04281

25. L-Glutamyl-tRNA(Glu) synthetase, EC 6.1.1.17, 6.1.1.24
   H+ + ATP + L-Glutamine + tRNA-Glu → PPi + AMP + L-Glutamyl-tRNA-Glu  (cytosol)
   Genes: smc03172

Genes: smc03189, smc03191, smc04214, smc03194, smc04279, smc01766, smc03188, smc04305, smc03187, smc04302, smc00731, smc00701, smc00700, smc01053, smb20987, smc04284, smc04281, smc03231, smc04285, smc03190, smc04215, smc00166, smc03232, smc04309, smc03192, smc03172

Subsystem: Porphyrin and chlorophyll metabolism